Purine and Pyrimidine Biosynthesis in an organism or community that the file does not name
Subsystem of JB_bin_30_pep (JianfengLiu1/Biohydrogen_GEMs_iMeta), a genome-scale metabolic model of an organism or community that the file does not name. It holds 22 reactions and 19 genes.
The model file names no subsystems; reactions are grouped by the subsystem or pathway that their identifiers have in BiGG, VMH, KEGG or MetaCyc, so a group may be only a fragment of its pathway.

- L-Aspartate + GTP + IMP → N6-(1,2-Dicarboxyethyl)-AMP + GDP + 2 H+ + Phosphate in the cytosol. Adenylosuccinate synthase (EC 6.3.4.4), encoded by JB_bin_30_GM000384.
- N6-(1,2-Dicarboxyethyl)-AMP ⇌ AMP + Fumarate in the cytosol. Adenylsuccinate lyase (EC 4.3.2.2), encoded by JB_bin_30_GM001413.
- (S)-2-[5-Amino-1-(5-phospho-D-ribosyl)imidazole-4-carboxamido]succinate ⇌ 5-Amino-1-(5-Phospho-D-ribosyl)imidazole-4-carboxamide + Fumarate in the cytosol. Adenylosuccinate lyase (EC 4.3.2.2), encoded by JB_bin_30_GM001413.
- 10-Formyltetrahydrofolate + 5-Amino-1-(5-Phospho-D-ribosyl)imidazole-4-carboxamide ⇌ 5-Formamido-1-(5-phospho-D-ribosyl)imidazole-4-carboxamide + 5,6,7,8-Tetrahydrofolate in the cytosol. Phosphoribosylaminoimidazolecarboxamide formyltransferase (EC 2.1.2.3), encoded by JB_bin_30_GM000279.
- H2O + IMP ⇌ 5-Formamido-1-(5-phospho-D-ribosyl)imidazole-4-carboxamide in the cytosol. IMP cyclohydrolase (EC 2.1.2.3, 3.5.4.10), encoded by JB_bin_30_GM000279.
- 10-Formyltetrahydrofolate + N1-(5-Phospho-D-ribosyl)glycinamide ⇌ N2-Formyl-N1-(5-phospho-D-ribosyl)glycinamide + H+ + 5,6,7,8-Tetrahydrofolate in the cytosol. Phosphoribosylglycinamide formyltransferase (EC 2.1.2.2), encoded by JB_bin_30_GM001213.
- ATP + N2-Formyl-N1-(5-phospho-D-ribosyl)glycinamide + L-Glutamine + H2O → ADP + 2-(Formamido)-N1-(5-phospho-D-ribosyl)acetamidine + L-Glutamate + 2 H+ + Phosphate in the cytosol. Phosphoribosylformylglycinamidine synthase (EC 6.3.5.3), encoded by JB_bin_30_GM001723.
- ATP + 2-(Formamido)-N1-(5-phospho-D-ribosyl)acetamidine → ADP + 5-amino-1-(5-phospho-D-ribosyl)imidazole + H+ + Phosphate in the cytosol. Phosphoribosylaminoimidazole synthase (EC 6.3.3.1), encoded by JB_bin_30_GM001213.
- (S)-Dihydroorotate + Fumarate → Orotate + Succinate in the cytosol. Fumarate dependent DHORD (EC 1.3.98.1), encoded by JB_bin_30_GM000849.
- Orotidine 5'-phosphate + Diphosphate ⇌ Orotate + 5-Phospho-alpha-D-ribose 1-diphosphate in the cytosol. Orotate phosphoribosyltransferase (EC 2.4.2.10), encoded by JB_bin_30_GM000437.
- L-Glutamine + H2O + 5-Phospho-alpha-D-ribose 1-diphosphate → L-Glutamate + Diphosphate + 5-Phospho-beta-D-ribosylamine in the cytosol. Glutamine phosphoribosyldiphosphate amidotransferase (EC 2.4.2.14), no gene assigned.
- ATP + Glycine + 5-Phospho-beta-D-ribosylamine ⇌ ADP + N1-(5-Phospho-D-ribosyl)glycinamide + H+ + Phosphate in the cytosol. Phosphoribosylglycinamide synthase (EC 6.3.4.13), encoded by JB_bin_30_GM001213.
- L-Aspartate + Carbamoyl phosphate → N-Carbamoyl-L-aspartate + H+ + Phosphate in the cytosol. Aspartate carbamoyltransferase (EC 2.1.3.2), encoded by JB_bin_30_GM000128 or JB_bin_30_GM000749 or (JB_bin_30_GM000749 and JB_bin_30_GM000750).
- (S)-Dihydroorotate + H2O ⇌ N-Carbamoyl-L-aspartate + H+ in the cytosol. Dihydroorotase (EC 3.5.2.3), encoded by JB_bin_30_GM000128 or JB_bin_30_GM000642.
- (S)-Dihydroorotate + Menaquinone 8 → Menaquinol 8 + Orotate in the cytosol. Dihydroorotic acid (menaquinone-8), encoded by JB_bin_30_GM001337 or (JB_bin_30_GM001337 and JB_bin_30_GM001338).
- (S)-Dihydroorotate + O2 → Hydrogen peroxide + Orotate in the cytosol. Dihydoorotic acid dehydrogenase  irreversible (EC 1.3.99.11), encoded by JB_bin_30_GM001337.
- H2O + IMP + NAD+ → H+ + NADH + Xanthosine 5'-phosphate in the cytosol. IMP dehydrogenase (EC 1.1.1.205), encoded by JB_bin_30_GM000692.
- ATP + Ammonium + Xanthosine 5'-phosphate → AMP + GMP + 2 H+ + Diphosphate in the cytosol. GMP synthase (EC 6.3.5.2), encoded by JB_bin_30_GM000756.
- DATP + GMP ⇌ DADP + GDP in the cytosol. Guanylate kinase  GMPdATP (EC 2.7.4.8), encoded by JB_bin_30_GM001559.
- ATP + L-Glutamine + H2O + Xanthosine 5'-phosphate → AMP + L-Glutamate + GMP + 2 H+ + Diphosphate in the cytosol. GMP synthase (EC 6.3.5.2), encoded by JB_bin_30_GM000756.
- H+ + Orotidine 5'-phosphate → CO2 + UMP in the cytosol. Orotidine-5'-phosphate decarboxylase (EC 4.1.1.23), encoded by JB_bin_30_GM000890.
- 5-amino-1-(5-phospho-D-ribosyl)imidazole-4-carboxylate + L-Aspartate + ATP → (S)-2-[5-Amino-1-(5-phospho-D-ribosyl)imidazole-4-carboxamido]succinate + ADP + H+ + Phosphate in the cytosol. Phosphoribosylaminoimidazolesuccinocarboxamide synthase (EC 6.3.2.6), encoded by JB_bin_30_GM001012 or JB_bin_30_GM001685.

Genes: JB_bin_30_GM001413, JB_bin_30_GM000384, JB_bin_30_GM000279, JB_bin_30_GM000128, JB_bin_30_GM000749, JB_bin_30_GM000750, JB_bin_30_GM001337, JB_bin_30_GM001338, JB_bin_30_GM000849, JB_bin_30_GM000642, JB_bin_30_GM001213, JB_bin_30_GM001559, JB_bin_30_GM000756, JB_bin_30_GM000692, JB_bin_30_GM000890, JB_bin_30_GM000437, JB_bin_30_GM001012, JB_bin_30_GM001685, JB_bin_30_GM001723